Path2Models BMID000000142597: Glycine, serine and threonine metabolism
Organism: Escherichia coli O104:H4 (strain 2009EL-2071)
34 reactions and 36 genes.
The model assigns no subsystems; reactions are grouped by the KEGG pathway of their KEGG reaction, so a group may be only a fragment of its pathway. Arrows are two-way because the pipeline did not curate directions.

1. ATP:L-aspartate 4-phosphotransferase (MNXR861_i), EC 2.7.2.4
   ATP + L-aspartate(1-) ⇌ 4-phosphonato-L-aspartic acid(2-) + ADP  (intracellular)
   Genes: O3O_01210 or O3O_01600 or O3O_03850

2. L-Aspartate-4-semialdehyde:NADP+ oxidoreductase (phosphorylating) (MNXR832_i), EC 1.2.1.11
   H(+) + 4-phosphonato-L-aspartic acid(2-) + NADPH ⇌ L-aspartate 4-semialdehyde + NADP(+) + phosphate  (intracellular)
   Genes: O3O_23765

3. L-Homoserine:NAD+ oxidoreductase (MNXR3044_i), EC 1.1.1.3
   H(+) + NADH(2-) + L-aspartate 4-semialdehyde ⇌ L-homoserine zwitterion + NAD(+)  (intracellular)
   Genes: O3O_01210 or O3O_03850

4. ATP:L-homoserine O-phosphotransferase (MNXR3047_i), EC 2.7.1.39
   H(+) + O-phosphonato-L-homoserine(2-) + ADP ⇌ ATP + L-homoserine zwitterion  (intracellular)
   Genes: O3O_03855

5. L-homoserine:NADP+ oxidoreductase (MNXR3045_i), EC 1.1.1.3
   H(+) + L-aspartate 4-semialdehyde + NADPH ⇌ L-homoserine zwitterion + NADP(+)  (intracellular)
   Genes: O3O_01210 or O3O_03850

6. p-Cumic alcohol:NADP+ oxidoreductase (MNXR947_i), EC 1.2.1.8
   H2O + betaine aldehyde + NADP(+) ⇌ 2 H(+) + betaine + NADPH  (intracellular)
   Genes: O3O_05360

7. p-cumic alcohol:NAD+ oxidoreductase (MNXR946_i), EC 1.2.1.3, 1.2.1.8
   H2O + betaine aldehyde + NAD(+) ⇌ 2 H(+) + NADH(2-) + betaine  (intracellular)
   Genes: O3O_05360

8. Trimethylaminoacetate:L-homosysteine S-methyltransferase (MNXR949_i), EC 2.1.1.5
   homocysteine zwitterion + betaine ⇌ N,N-dimethylglycine zwitterion + L-methionine zwitterion  (intracellular)
   Genes: O3O_00625 or O3O_01560

9. 3-Phospho-D-glycerate:NAD+ 2-oxidoreductase (MNXR4184_i), EC 1.1.1.95
   H(+) + NADH(2-) + 3-phospho-hydroxypyruvate ⇌ 3-phospho-D-glycerate + NAD(+)  (intracellular)
   Genes: O3O_20745

10. 2-Phospho-D-glycerate 2,3-phosphomutase (MNXR4195_i), EC 5.4.2.1, 5.4.2.4
   3-phospho-D-glycerate ⇌ 2-phospho-D-glycerate  (intracellular)
   Genes: O3O_03810 or O3O_07395 or O3O_24905

11. ATP:(R)-glycerate 3-phosphotransferase (MNXR2756_i), EC 2.7.1.31
   H(+) + 3-phospho-D-glycerate + ADP ⇌ D-glycerate + ATP  (intracellular)
   Genes: O3O_06365 or O3O_22325

12. D-Glycerate:NAD+ 2-oxidoreductase (MNXR2769_i), EC 1.1.1.26, 1.1.1.29, 1.1.1.79, 1.1.1.81
   H(+) + NADH(2-) + 3-hydroxypyruvate ⇌ D-glycerate + NAD(+)  (intracellular)
   Genes: O3O_09910

13. D-Glycerate:NADP+ 2-oxidoreductase (MNXR3016_i), EC 1.1.1.79, 1.1.1.81, 1.1.1.92
   H(+) + 3-hydroxypyruvate + NADPH ⇌ D-glycerate + NADP(+)  (intracellular)
   Genes: O3O_09910

14. R08558 (MNXR18214_i), EC 1.1.1.-, 1.1.1.1
   H(+) + betaine aldehyde + NADPH ⇌ NADP(+) + choline  (intracellular)
   Genes: O3O_05355

15. choline:acceptor 1-oxidoreductase (MNXR56289_i), EC 1.1.99.1
   choline + an oxidized electron acceptor ⇌ AH2 + betaine aldehyde  (intracellular)
   Genes: O3O_05355

16. R08557 (MNXR1151_i), EC 1.1.1.-, 1.1.1.1, 1.1.99.1
   H(+) + NADH(2-) + betaine aldehyde ⇌ NAD(+) + choline  (intracellular)
   Genes: O3O_05355

17. L-threonine:NAD+ oxidoreductase (MNXR5057_i), EC 1.1.1.103
   2 H(+) + NADH(2-) + L-2-amino-3-oxobutanoate ⇌ L-threonine zwitterion + NAD(+)  (intracellular)
   Genes: O3O_24925

18. dihydrolipoylprotein:NAD+ oxidoreductase (MNXR2572_i), EC 1.8.1.4
   H(+) + NADH(2-) + lipoylprotein ⇌ dihydrolipoylprotein + NAD(+)  (intracellular)
   Genes: O3O_04400

19. S-aminomethyldihydrolipoylprotein:(6S)-tetrahydrofolate aminomethyltransferase (ammonia-forming) (MNXR55550_i), EC 2.1.2.10
   NH4(+) + dihydrolipoylprotein + (6R)-5,10-methylenetetrahydrofolate ⇌ (6S)-5,6,7,8-tetrahydrofolate + S(8)-aminomethyldihydrolipoylprotein  (intracellular)
   Genes: O3O_20710 or O3O_18990

20. glycine:lipoylprotein oxidoreductase (decarboxylating and acceptor-aminomethylating) (MNXR55549_i), EC 1.4.4.2
   CO(2) + S(8)-aminomethyldihydrolipoylprotein ⇌ glycine + lipoylprotein  (intracellular)
   Genes: O3O_20700

21. L-Allothreonine acetaldehyde-lyase (MNXR5056_i), EC 4.1.2.48, 4.1.2.49, 4.1.2.5
   glycine + acetaldehyde ⇌ L-allothreonine zwitterion  (intracellular)
   Genes: O3O_08295

22. 5,10-Methylenetetrahydrofolate:glycine hydroxymethyltransferase (MNXR2619_i), EC 2.1.2.1
   (6R)-5,10-methylenetetrahydrofolate + H2O + glycine ⇌ L-serine + (6S)-5,6,7,8-tetrahydrofolate  (intracellular)
   Genes: O3O_18990 or O3O_20710

23. O-phospho-L-serine phosphohydrolase (MNXR4486_i), EC 3.1.3.2, 3.1.3.26, 3.1.3.3, 3.1.3.8
   H2O + O-phospho-L-serine ⇌ L-serine + phosphate  (intracellular)
   Genes: O3O_03775

24. L-serine ammonia-lyase (MNXR4812_i), EC 4.2.1.13, 4.3.1.15, 4.3.1.17, 4.3.1.19
   NH4(+) + pyruvate ⇌ L-serine  (intracellular)
   Genes: O3O_14745 or O3O_20140 or O3O_22265 or O3O_00335 or O3O_22290

25. CDP-diacylglycerol:L-serine 3-phosphatidyltransferase (MNXR58187_i), EC 2.7.8.8
   H(+) + CMP + 3-sn-phosphatidyl-L-serine ⇌ a CDP-diacylglycerol + L-serine  (intracellular)
   Genes: O3O_19170

26. L-serine hydro-lyase [adding 1-C-(indol-3-yl)glycerol 3-phosphate; L-tryptophan and glyceraldehyde-3-phosphate-forming] (MNXR5139_i), EC 4.2.1.20
   H2O + D-glyceraldehyde 3-phosphate + L-tryptophan zwitterion ⇌ L-serine + (1S,2R)-1-C-(indol-3-yl)glycerol 3-phosphate(2-)  (intracellular)
   Genes: O3O_11585 or O3O_11590

27. L-Serine:glyoxylate aminotransferase (MNXR5465_i), EC 2.6.1.45
   L-serine + glyoxylate ⇌ glycine + 3-hydroxypyruvate  (intracellular)
   Genes: O3O_18990

28. L-threonine acetaldehyde-lyase (glycine-forming) (MNXR5055_i), EC 4.1.2.48, 4.1.2.5
   glycine + acetaldehyde ⇌ L-threonine zwitterion  (intracellular)
   Genes: O3O_08295

29. L-threonine ammonia-lyase (2-oxobutanoate-forming) (MNXR5058_i), EC 4.3.1.19
   NH4(+) + 2-oxobutanoate ⇌ L-threonine zwitterion  (intracellular)
   Genes: O3O_00335 or O3O_22290

30. O-phospho-L-homoserine phosphate-lyase (adding water;L-threonine-forming) (MNXR5064_i), EC 4.2.3.1, 4.2.99.2
   O-phosphonato-L-homoserine(2-) + H2O ⇌ L-threonine zwitterion + phosphate  (intracellular)
   Genes: O3O_03860

31. Acetyl-CoA:glycine C-acetyltransferase (MNXR2743_i), EC 2.3.1.29, 2.3.1.37
   H(+) + CoA + L-2-amino-3-oxobutanoate ⇌ acetyl-CoA(4-) + glycine  (intracellular)
   Genes: O3O_24930

32. 3-Phosphoserine:2-oxoglutarate aminotransferase (MNXR32268_i), EC 2.6.1.52
   2-oxoglutarate + O-phospho-L-serine ⇌ 3-phospho-hydroxypyruvate + L-glutamate  (intracellular)
   Genes: O3O_08475

33. D-serine ammonia-lyase (MNXR4811_i), EC 4.3.1.18
   NH4(+) + pyruvate ⇌ D-serine zwitterion  (intracellular)
   Genes: O3O_18095

34. aminoacetone:oxygen oxidoreductase(deaminating) (MNXR314_i), EC 1.4.3.21, 1.4.3.4
   NH4(+) + hydrogen peroxide + methylglyoxal ⇌ ammonioacetone + H2O + dioxygen  (intracellular)
   Genes: O3O_12090

Genes: O3O_03810, O3O_07395, O3O_24905, O3O_05355, O3O_05360, O3O_06365, O3O_22325, O3O_20745, O3O_08295, O3O_01210, O3O_01600, O3O_03850, O3O_08475, O3O_03775, O3O_18990, O3O_20710, O3O_00335, O3O_22290, O3O_03860, O3O_24925, O3O_24930, O3O_23765, O3O_14745, O3O_20140, O3O_22265, O3O_03855, O3O_20700, O3O_18095, O3O_09910, O3O_12090, O3O_04400, O3O_19170, O3O_11585, O3O_11590, O3O_00625, O3O_01560